butanol and isobutanol biosynthesis (engineered) in an organism or community that the file does not name
Subsystem of filtered-Reactions.tbl (DriesClose/Validation-PaRMMoSaHN), a genome-scale metabolic model of an organism or community that the file does not name. It holds 20 reactions and 6 genes.

1. Ethanol:NAD+ oxidoreductase (rxn00543_c0), EC 1.1.1.1
   NAD + Ethanol ⇌ H+ + NADH + Acetaldehyde  (cytosol)
   Genes: KDHFCO_12640

2. (2R,3S)-3-methylmalate:NAD+ oxidoreductase (rxn00735_c0), EC 1.1.1.85
   NAD + D-erythro-3-Methylmalate → CO2 + NADH + 2-Oxobutyrate  (cytosol)
   Genes: KDHFCO_06725

3. Glycerol:NAD+ oxidoreductase (rxn00763_c0), EC 1.1.1.1
   NAD + Glycerol ⇌ H+ + NADH + D-Glyceraldehyde  (cytosol)
   Genes: KDHFCO_01455 or KDHFCO_01865 or KDHFCO_06540 or KDHFCO_10675 or KDHFCO_12640

4. Retinol:NAD+ oxidoreductase (rxn01530_c0), EC 1.1.1.1
   NAD + Retinol ⇌ H+ + NADH + Retinal  (cytosol)
   Genes: KDHFCO_12640

5. Propane-1,3-diol:NAD+ 1-oxidoreductase (rxn01710_c0), EC 1.1.1.1
   H+ + NADH + Propanal ⇌ NAD + Optal  (cytosol)
   Genes: KDHFCO_12640

6. Phenylethylalcohol:NAD+ oxidoreductase (rxn01902_c0), EC 1.1.1.1
   NAD + 2-phenylethanol ⇌ H+ + NADH + alpha-Tolualdehyde  (cytosol)
   Genes: KDHFCO_12640

7. 4-Hydroxyphenylethanol:NAD+ oxidoreductase (rxn02996_c0), EC 1.1.1.1
   NAD + Tyrosol ⇌ H+ + NADH + 4-Hydroxyphenylacetaldehyde  (cytosol)
   Genes: KDHFCO_12640

8. 3-Isopropylmalate:NAD+ oxidoreductase (rxn03062_c0), EC 1.1.1.85
   NAD + 3-Isopropylmalate ⇌ H+ + NADH + 2-isopropyl-3-oxosuccinate  (cytosol)
   Genes: KDHFCO_06725

9. rxn03282 (rxn03282_c0), EC 1.1.1.1
   NAD + 5beta-Cholestane-3alpha,7alpha,26-triol ⇌ H+ + NADH + 3alpha,7alpha-Dihydroxy-5beta-cholestan-26-al  (cytosol)
   Genes: KDHFCO_12640

10. 3,4-Dihydroxyphenylethyleneglycol:NAD+ oxidoreductase (rxn03333_c0), EC 1.1.1.1
   NAD + 3,4-Dihydroxyphenylethyleneglycol ⇌ H+ + NADH + 3,4-Dihydroxymandelaldehyde  (cytosol)
   Genes: KDHFCO_12640

11. 3-Methylbutanol:NAD(P) oxidoreductase (rxn03955_c0), EC 1.1.1.1
   NAD + Isoamyl alcohol ⇌ H+ + NADH + 3-Methylbutanal  (cytosol)
   Genes: KDHFCO_12640

12. 1-hydroxymethylnaphthalene:NAD+ oxidoreductase (rxn04726_c0), EC 1.1.1.1
   NAD + 1-Naphthalenemethanol ⇌ H+ + NADH + 1-Naphthaldehyde  (cytosol)
   Genes: KDHFCO_12640

13. (2-naphthyl)methanol:NAD+ oxidoreductase (rxn04736_c0), EC 1.1.1.1
   NAD + (2-Naphthyl)methanol ⇌ H+ + NADH + 2-Naphthaldehyde  (cytosol)
   Genes: KDHFCO_12640

14. Trichloroethanol:NAD+ oxidoreductase (rxn04908_c0), EC 1.1.1.1
   H+ + NADH + Chloral hydrate → H2O + NAD + Trichloroethanol  (cytosol)
   Genes: KDHFCO_12640

15. 3-isopropylmalate dehydrogenase (rxn11245_c0), EC 1.1.1.85
   NAD + 3-Isopropylmalate → CO2 + NADH + 4MOP  (cytosol)
   Genes: KDHFCO_06725

16. alcophosphamide:NAD+ oxidoreductase (rxn11809_c0), EC 1.1.1.1
   H+ + NADH + Aldophosphamide ⇌ NAD + Alcophosphamide  (cytosol)
   Genes: KDHFCO_12640

17. 2-phenyl-1,3-propanediol monocarbamate:NAD+ oxidoreductase (rxn11834_c0), EC 1.1.1.1
   NAD + 2-Phenyl-1,3-propanediol monocarbamate ⇌ H+ + NADH + 3-Carbamoyl-2-phenylpropionaldehyde  (cytosol)
   Genes: KDHFCO_12640

18. 4-hydroxy-5-phenyltetrahydro-1,3-oxazin-2-one:NAD+ oxidoreductase (rxn11838_c0), EC 1.1.1.1
   NAD + 4-Hydroxy-5-phenyltetrahydro-1,3-oxazin-2-one ⇌ H+ + NADH + 5-Phenyl-1,3-oxazinane-2,4-dione  (cytosol)
   Genes: KDHFCO_12640

19. trans-3-Chloro-2-propene-1-ol:NAD+ oxidoreductase (rxn14054_c0), EC 1.1.1.1
   NAD + trans-3-Chloro-2-propene-1-ol ⇌ H+ + NADH + 3-Chloroallyl aldehyde  (cytosol)
   Genes: KDHFCO_12640

20. cis-3-Chloro-2-propene-1-ol:NAD+ oxidoreductase (rxn14089_c0), EC 1.1.1.1
   NAD + cis-3-Chloro-2-propene-1-ol ⇌ H+ + NADH + cis-3-Chloroallyl aldehyde  (cytosol)
   Genes: KDHFCO_12640